A KEGG organism pathway
Organism: Cutibacterium acnes subsp. defendens ATCC 11828 (Prokaryotes > Bacteria > Actinomycetota > Cutibacterium)
Projected from a reference pathway through KEGG orthologs, so not all of it need apply to this organism.
Only part of this genome's gene assignments is listed here.

Reactions
* D-Glucose 1-phosphate => dTDP-glucose. dTTP + D-Glucose 1-phosphate <=> Diphosphate + dTDP-glucose (R02328, EC 2.7.7.24). Catalysed by glucose-1-phosphate thymidylyltransferase: TIIST44_04260.
* D-Glucose 1-phosphate <=> D-Glucose 6-phosphate (R08639, EC 5.4.2.2). Catalysed by phosphoglucomutase: TIIST44_09115.
* myo-Inositol => 2,4,6/3,5-Pentahydroxycyclohexanone. myo-Inositol + NAD+ <=> 2,4,6/3,5-Pentahydroxycyclohexanone + NADH + H+ (R01183, EC 1.1.1.18). Catalysed by myo-inositol 2-dehydrogenase / D-chiro-inositol 1-dehydrogenase: TIIST44_07100.
* D-Glucose => D-Glucose 6-phosphate. ATP + D-Glucose <=> ADP + D-Glucose 6-phosphate (R00299, EC 2.7.1.2). Catalysed by glucokinase: TIIST44_10835.

Name of this pathway: Streptomycin biosynthesis - Cutibacterium acnes subsp. defendens ATCC 11828
KEGG pathway pad00521
Class: Metabolism > Biosynthesis of other secondary metabolites

Streptomycin is an aminocyclitol-aminoglycoside antibiotic produced by Streptomyces griseus. Streptomycin consists of aminocyclitol (streptidine), 6-deoxyhexose (streptose), and N-methyl-L-glucosamine moieties, which are formed by independent biosynthetic pathways. All of the moieties are derived from D-glucose. The streptidine moiety is synthesized via myo-inositol, which is then oxidized at C-1 and transaminated to give scyllo-inosamine. After phosphorylation, the compound is transamidinated by arginine. The same procedure is repeated at the C-3 position. The streptose moiety is made from D-glucose via a dTDP-glucose pathway. The exact biosynthetic route for the N-methyl-L-glucosamine moiety is unknown, though the biosynthetic gene cluster have been proposed.
